Bifidobacterium shunt in an organism or community that the file does not name
Subsystem of GCA_009680455.1 (dienerlab/2026_strain_course), a genome-scale metabolic model of an organism or community that the file does not name. It holds 72 reactions and 14 genes.

1. ATP:D-glucose 6-phosphotransferase, EC 2.7.1.1, 2.7.1.2
   ATP + D-Glucose → H+ + ADP + D-glucose-6-phosphate  (cytosol)
   Genes: WKRD01000015_1_10
   KEGG R00299; MetaNetX MNXR100612

2. D-glucose-6-phosphate aldose-ketose-isomerase, EC 5.3.1.9
   D-glucose-6-phosphate ⇌ D-fructose-6-phosphate  (cytosol)
   Genes: WKRD01000001_1_353 or WKRD01000005_1_249
   KEGG R00771; MetaNetX MNXR106678

3. D-Fructose 6-phosphate:D-glyceraldehyde-3-phosphate glycolaldehyde transferase, EC 2.2.1.1
   D-fructose-6-phosphate + Glyceraldehyde3-phosphate ⇌ D-Xylulose5-phosphate + D-Erythrose4-phosphate  (cytosol)
   Genes: WKRD01000002_1_334
   KEGG R01067; MetaNetX MNXR106812

4. D-Ribulose-5-phosphate 3-epimerase, EC 5.1.3.1
   D-Ribulose5-phosphate ⇌ D-Xylulose5-phosphate  (cytosol)
   Genes: WKRD01000002_1_130
   KEGG R01529; MetaNetX MNXR104083

5. Sedoheptulose-7-phosphate:D-glyceraldehyde-3-phosphate glycolaldehyde transferase, EC 2.2.1.1
   Glyceraldehyde3-phosphate + Sedoheptulose7-phosphate ⇌ ribose-5-phosphate + D-Xylulose5-phosphate  (cytosol)
   Genes: WKRD01000002_1_334
   MetaNetX MNXR107105

6. D-ribose-5-phosphate aldose-ketose-isomerase, EC 5.3.1.6
   ribose-5-phosphate ⇌ D-Ribulose5-phosphate  (cytosol)
   MetaNetX MNXR106809

7. D-ribose-5-phosphate aldose-ketose-isomerase, EC 5.3.1.6
   alpha-D-Ribose 5-phosphate ⇌ D-Ribulose5-phosphate  (cytosol)

8. sedoheptulose-7-phosphate:D-glyceraldehyde-3-phosphate glycolaldehydetransferase, EC 2.2.1.1
   ribose-5-phosphate + Aminofructose 6-phosphate ⇌ Sedoheptulose7-phosphate + Iminoerythrose 4-phosphate  (cytosol)
   Genes: WKRD01000002_1_334
   MetaNetX MNXR110376

9. sedoheptulose-7-phosphate:D-glyceraldehyde-3-phosphate glyceronetransferase, EC 2.2.1.2
   Glyceraldehyde3-phosphate + Sedoheptulose7-phosphate ⇌ D-fructose-6-phosphate + D-Erythrose4-phosphate  (cytosol)
   Genes: WKRD01000010_1_29
   KEGG R08575; MetaNetX MNXR112107

10. beta-D-Glucose 6-phosphate ketol-isomerase, EC 5.3.1.9
   beta-D-Glucose 6-phosphate ⇌ D-fructose-6-phosphate  (cytosol)
   Genes: WKRD01000001_1_353 or WKRD01000005_1_249

11. beta-D-Fructose 6-phosphate:D-glyceraldehyde-3-phosphate glycolaldehyde transferase, EC 2.2.1.1
   Glyceraldehyde3-phosphate + 6-O-phosphonato-beta-D-fructofuranose ⇌ D-Xylulose5-phosphate + D-Erythrose4-phosphate  (cytosol)
   Genes: WKRD01000002_1_334

12. D-xylulose-5-phosphate:thiamin diphosphate glycolaldehydetransferase, EC 2.2.1.1
   TPP + D-Xylulose5-phosphate ⇌ Glyceraldehyde3-phosphate + 2-(1,2-Dihydroxyethyl)-TPP  (cytosol)
   Genes: WKRD01000002_1_334
   KEGG R06861; MetaNetX MNXR110598

13. D-Glyceraldehyde-3-phosphate:NAD+ oxidoreductase(phosphorylating), EC 1.2.1.12
   Phosphate + NAD + Glyceraldehyde3-phosphate ⇌ H+ + NADH + 1,3-Bisphospho-D-glycerate  (cytosol)
   Genes: WKRD01000007_1_144
   KEGG R01061; MetaNetX MNXR100040

14. ATP:3-phospho-D-glycerate 1-phosphotransferase, EC 2.7.2.3
   ATP + 3-Phosphoglycerate ⇌ ADP + 1,3-Bisphospho-D-glycerate  (cytosol)
   Genes: WKRD01000007_1_145
   KEGG R01512; MetaNetX MNXR102538

15. Sedoheptulose-7-phosphate:D-glyceraldehyde-3-phosphate glycolaldehyde transferase, EC 2.2.1.1
   Glyceraldehyde3-phosphate + Sedoheptulose7-phosphate ⇌ D-Xylulose5-phosphate + alpha-D-Ribose 5-phosphate  (cytosol)
   Genes: WKRD01000002_1_334

16. sedoheptulose-7-phosphate:D-glyceraldehyde-3-phosphate glycolaldehydetransferase, EC 2.2.1.1
   Aminofructose 6-phosphate + alpha-D-Ribose 5-phosphate ⇌ Sedoheptulose7-phosphate + Iminoerythrose 4-phosphate  (cytosol)
   Genes: WKRD01000002_1_334

17. D-Sedoheptulose-7-phosphate:thiamin diphosphate glycolaldehydetransferase, EC 2.2.1.1
   TPP + Sedoheptulose7-phosphate ⇌ ribose-5-phosphate + 2-(1,2-Dihydroxyethyl)-TPP  (cytosol)
   Genes: WKRD01000002_1_334
   MetaNetX MNXR110600

18. D-Sedoheptulose-7-phosphate:thiamin diphosphate glycolaldehydetransferase, EC 2.2.1.1
   TPP + Sedoheptulose7-phosphate ⇌ 2-(1,2-Dihydroxyethyl)-TPP + alpha-D-Ribose 5-phosphate  (cytosol)
   Genes: WKRD01000002_1_334

19. alpha-D-Glucose 6-phosphate ketol-isomerase, EC 5.3.1.9
   D-glucose-6-phosphate ⇌ beta-D-Glucose 6-phosphate  (cytosol)
   Genes: WKRD01000001_1_353 or WKRD01000005_1_249

20. ATP:acetate phosphotransferase, EC 2.7.2.1
   ATP + Acetate ⇌ ADP + Acetylphosphate  (cytosol)
   Genes: WKRD01000005_1_206
   KEGG R00315; MetaNetX MNXR95269

21. 2-phospho-D-glycerate hydro-lyase (phosphoenolpyruvate-forming), EC 4.2.1.11
   2-Phospho-D-glycerate ⇌ H2O + Phosphoenolpyruvate  (cytosol)
   Genes: WKRD01000002_1_259
   KEGG R00658; MetaNetX MNXR97932

22. ATP:pyruvate 2-O-phosphotransferase, EC 2.7.1.40
   H+ + ADP + Phosphoenolpyruvate → Pyruvate + ATP  (cytosol)
   Genes: WKRD01000007_1_201
   KEGG R00200; MetaNetX MNXR103371

23. (S)-Lactate:NAD+ oxidoreductase, EC 1.1.1.27
   NAD + L-Lactate ⇌ H+ + Pyruvate + NADH  (cytosol)
   Genes: WKRD01000003_1_269 or WKRD01000006_1_85
   KEGG R00703; MetaNetX MNXR101040

24. GTP:pyruvate 2-O-phosphotransferase, EC 2.7.1.40
   H+ + Phosphoenolpyruvate + GDP → Pyruvate + GTP  (cytosol)
   Genes: WKRD01000007_1_201
   KEGG R00430; MetaNetX MNXR100460

25. CTP:pyruvate 2-O-phosphotransferase, EC 2.7.1.40
   H+ + Phosphoenolpyruvate + CDP → Pyruvate + CTP  (cytosol)
   Genes: WKRD01000007_1_201
   KEGG R00572; MetaNetX MNXR103373

26. UTP:pyruvate 2-O-phosphotransferase, EC 2.7.1.40
   H+ + UDP + Phosphoenolpyruvate → Pyruvate + UTP  (cytosol)
   Genes: WKRD01000007_1_201
   KEGG R00659; MetaNetX MNXR103372

27. ITP:pyruvate 2-O-phosphotransferase, EC 2.7.1.40
   H+ + Phosphoenolpyruvate + IDP → Pyruvate + ITP  (cytosol)
   Genes: WKRD01000007_1_201
   KEGG R00724; MetaNetX MNXR103374

28. ITP:D-glucose 6-phosphotransferase, EC 2.7.1.1, 2.7.1.2
   D-Glucose + ITP → H+ + D-glucose-6-phosphate + IDP  (cytosol)
   Genes: WKRD01000015_1_10
   KEGG R00725; MetaNetX MNXR105324

29. ITP:D-fructose 6-phosphotransferase, EC 2.7.1.1, 2.7.1.2
   ITP + D-Fructose → H+ + IDP + D-fructose-6-phosphate  (cytosol)
   Genes: WKRD01000015_1_10
   KEGG R00876; MetaNetX MNXR106729

30. ITP:D-mannose 6-phosphotransferase, EC 2.7.1.1, 2.7.1.2
   ITP + D-Mannose → H+ + IDP + D-mannose-6-phosphate  (cytosol)
   Genes: WKRD01000015_1_10
   KEGG R01327; MetaNetX MNXR105328

31. ITP:D-glucosamine 6-phosphotransferase, EC 2.7.1.1, 2.7.1.2
   ITP + GLUM → H+ + IDP + D-Glucosamine phosphate  (cytosol)
   Genes: WKRD01000015_1_10
   KEGG R01964; MetaNetX MNXR105330

32. ITP:D-hexose 6-phosphotransferase, EC 2.7.1.1, 2.7.1.2
   ITP + D-Hexose → IDP + D-Hexose 6-phosphate  (cytosol)
   Genes: WKRD01000015_1_10
   KEGG R02849; MetaNetX MNXR107774

33. ITP:D-hexose 6-phosphotransferase, EC 2.7.1.1, 2.7.1.2
   ITP + Sorbitol → H+ + IDP + Sorbitol 6-phosphate  (cytosol)
   Genes: WKRD01000015_1_10
   KEGG R02867; MetaNetX MNXR107788

34. ITP:D-glucose 6-phosphotransferase, EC 2.7.1.1, 2.7.1.2
   ITP + ALPHA-D-GLUCOSE → H+ + IDP + 6-O-phosphonato-alpha-D-glucopyranose  (cytosol)
   Genes: WKRD01000015_1_10

35. alpha-D-Glucose 6-phosphate ketol-isomerase, EC 5.3.1.9
   6-O-phosphonato-alpha-D-glucopyranose ⇌ 6-O-phosphonato-beta-D-fructofuranose  (cytosol)
   Genes: WKRD01000001_1_353 or WKRD01000005_1_249

36. ITP:D-glucose 6-phosphotransferase, EC 2.7.1.1, 2.7.1.2
   beta-D-Glucose + ITP → H+ + IDP + beta-D-Glucose 6-phosphate  (cytosol)
   Genes: WKRD01000015_1_10

37. ITP:D-fructose 6-phosphotransferase, EC 2.7.1.1, 2.7.1.2
   ITP + D-Fructose → H+ + IDP + 6-O-phosphonato-beta-D-fructofuranose  (cytosol)
   Genes: WKRD01000015_1_10

38. ITP:D-mannose 6-phosphotransferase, EC 2.7.1.1, 2.7.1.2
   ITP + ALPHA-D-MANNOSE → H+ + IDP + D-mannose-6-phosphate  (cytosol)
   Genes: WKRD01000015_1_10

39. ITP:D-mannose 6-phosphotransferase, EC 2.7.1.1, 2.7.1.2
   ITP + beta-D-Mannose → H+ + IDP + D-mannose-6-phosphate  (cytosol)
   Genes: WKRD01000015_1_10

40. ITP:D-glucosamine 6-phosphotransferase, EC 2.7.1.1, 2.7.1.2
   ITP + beta-D-Glucosamine → H+ + IDP + D-Glucosamine phosphate  (cytosol)
   Genes: WKRD01000015_1_10

41. dATP:pyruvate 2-O-phosphotransferase, EC 2.7.1.40
   H+ + Phosphoenolpyruvate + dADP → Pyruvate + dATP  (cytosol)
   Genes: WKRD01000007_1_201
   KEGG R01138; MetaNetX MNXR97145

42. dATP:D-glucose 6-phosphotransferase, EC 2.7.1.1, 2.7.1.2
   D-Glucose + dATP → H+ + D-glucose-6-phosphate + dADP  (cytosol)
   Genes: WKRD01000015_1_10
   KEGG R01139; MetaNetX MNXR105325

43. dATP:D-fructose 6-phosphotransferase, EC 2.7.1.1, 2.7.1.2
   D-Fructose + dATP → H+ + D-fructose-6-phosphate + dADP  (cytosol)
   Genes: WKRD01000015_1_10
   KEGG R01140; MetaNetX MNXR106836

44. dATP:D-mannose 6-phosphotransferase, EC 2.7.1.1, 2.7.1.2
   dATP + D-Mannose → H+ + D-mannose-6-phosphate + dADP  (cytosol)
   Genes: WKRD01000015_1_10
   KEGG R01330; MetaNetX MNXR105329

45. dATP:D-glucosamine 6-phosphotransferase, EC 2.7.1.1, 2.7.1.2
   dATP + GLUM → H+ + D-Glucosamine phosphate + dADP  (cytosol)
   Genes: WKRD01000015_1_10
   KEGG R01965; MetaNetX MNXR105331

46. dATP:D-hexose 6-phosphotransferase, EC 2.7.1.1, 2.7.1.2
   dATP + D-Hexose → dADP + D-Hexose 6-phosphate  (cytosol)
   Genes: WKRD01000015_1_10
   KEGG R02850; MetaNetX MNXR107775

47. dATP:D-hexose 6-phosphotransferase, EC 2.7.1.1, 2.7.1.2
   dATP + Sorbitol → H+ + dADP + Sorbitol 6-phosphate  (cytosol)
   Genes: WKRD01000015_1_10
   KEGG R02868; MetaNetX MNXR107789

48. dATP:D-glucose 6-phosphotransferase, EC 2.7.1.1, 2.7.1.2
   dATP + ALPHA-D-GLUCOSE → H+ + dADP + 6-O-phosphonato-alpha-D-glucopyranose  (cytosol)
   Genes: WKRD01000015_1_10

49. dATP:D-glucose 6-phosphotransferase, EC 2.7.1.1, 2.7.1.2
   beta-D-Glucose + dATP → H+ + dADP + beta-D-Glucose 6-phosphate  (cytosol)
   Genes: WKRD01000015_1_10

50. dATP:D-fructose 6-phosphotransferase, EC 2.7.1.1, 2.7.1.2
   D-Fructose + dATP → H+ + dADP + 6-O-phosphonato-beta-D-fructofuranose  (cytosol)
   Genes: WKRD01000015_1_10

51. dATP:D-mannose 6-phosphotransferase, EC 2.7.1.1, 2.7.1.2
   dATP + ALPHA-D-MANNOSE → H+ + D-mannose-6-phosphate + dADP  (cytosol)
   Genes: WKRD01000015_1_10

52. dATP:D-mannose 6-phosphotransferase, EC 2.7.1.1, 2.7.1.2
   dATP + beta-D-Mannose → H+ + D-mannose-6-phosphate + dADP  (cytosol)
   Genes: WKRD01000015_1_10

53. dATP:D-glucosamine 6-phosphotransferase, EC 2.7.1.1, 2.7.1.2
   dATP + beta-D-Glucosamine → H+ + D-Glucosamine phosphate + dADP  (cytosol)
   Genes: WKRD01000015_1_10

54. dGTP:pyruvate 2-O-phosphotransferase, EC 2.7.1.40
   H+ + Phosphoenolpyruvate + dGDP → Pyruvate + dGTP  (cytosol)
   Genes: WKRD01000007_1_201
   KEGG R01858; MetaNetX MNXR95613

55. NTP:pyruvate O2-phosphotransferase, EC 2.7.1.40
   H+ + Phosphoenolpyruvate + NDP → Pyruvate + NTP  (cytosol)
   Genes: WKRD01000007_1_201
   KEGG R02320; MetaNetX MNXR107441

56. ATP:D-fructose 6-phosphotransferase, EC 2.7.1.1, 2.7.1.2
   ATP + D-Fructose → H+ + ADP + D-fructose-6-phosphate  (cytosol)
   Genes: WKRD01000015_1_10
   KEGG R00760; MetaNetX MNXR106668

57. ATP:D-mannose 6-phosphotransferase, EC 2.7.1.1, 2.7.1.2
   ATP + D-Mannose → H+ + ADP + D-mannose-6-phosphate  (cytosol)
   Genes: WKRD01000015_1_10
   KEGG R01326; MetaNetX MNXR95795

58. ATP:propanoate phosphotransferase, EC 2.7.2.15, 2.7.2.1
   ATP + Propionate ⇌ ADP + Propionyl phosphate  (cytosol)
   Genes: WKRD01000005_1_206
   KEGG R01353; MetaNetX MNXR106946

59. 2-Phospho-D-glycerate 2,3-phosphomutase, EC 5.4.2.12
   2-Phospho-D-glycerate ⇌ 3-Phosphoglycerate  (cytosol)
   Genes: WKRD01000007_1_147
   KEGG R01518; MetaNetX MNXR102547

60. ATP:beta-D-glucose 6-phosphotransferase, EC 2.7.1.1, 2.7.1.2
   beta-D-Glucose + ATP → H+ + ADP + beta-D-Glucose 6-phosphate  (cytosol)
   Genes: WKRD01000015_1_10
   KEGG R01600; MetaNetX MNXR107081

61. ATP:D-glucosamine 6-phosphotransferase, EC 2.7.1.1, 2.7.1.2
   ATP + GLUM → H+ + ADP + D-Glucosamine phosphate  (cytosol)
   Genes: WKRD01000015_1_10
   KEGG R01961; MetaNetX MNXR100613

62. ATP:D-hexose 6-phosphotransferase, EC 2.7.1.1, 2.7.1.2
   ATP + D-Hexose → ADP + D-Hexose 6-phosphate  (cytosol)
   Genes: WKRD01000015_1_10
   KEGG R02848; MetaNetX MNXR107773

63. ATP:D-hexose 6-phosphotransferase, EC 2.7.1.1, 2.7.1.2
   ATP + Sorbitol → H+ + ADP + Sorbitol 6-phosphate  (cytosol)
   Genes: WKRD01000015_1_10
   KEGG R02865; MetaNetX MNXR107786

64. 3-Mercaptolactate:NAD+ oxidoreductase, EC 1.1.1.27
   NAD + 3-Mercaptolactate ⇌ H+ + NADH + Mercaptopyruvate  (cytosol)
   Genes: WKRD01000003_1_269 or WKRD01000006_1_85
   KEGG R03104; MetaNetX MNXR107949

65. 3-Phospho-D-erythronate hydro-lyase, EC 4.2.1.11
   3-Phospho-D-erythronate ⇌ H2O + Phosphoenol-4-deoxy-3-tetrulosonate  (cytosol)
   Genes: WKRD01000002_1_259
   KEGG R04206; MetaNetX MNXR108733

66. ATP:D-fructose 6-phosphotransferase, EC 2.7.1.1, 2.7.1.2
   ATP + D-Fructose → H+ + ADP + 6-O-phosphonato-beta-D-fructofuranose  (cytosol)
   Genes: WKRD01000015_1_10

67. ATP:D-mannose 6-phosphotransferase, EC 2.7.1.1, 2.7.1.2
   ATP + ALPHA-D-MANNOSE → H+ + ADP + D-mannose-6-phosphate  (cytosol)
   Genes: WKRD01000015_1_10

68. ATP:D-mannose 6-phosphotransferase, EC 2.7.1.1, 2.7.1.2
   ATP + beta-D-Mannose → H+ + ADP + D-mannose-6-phosphate  (cytosol)
   Genes: WKRD01000015_1_10

69. ATP:alpha-D-glucose 6-phosphotransferase, EC 2.7.1.1, 2.7.1.2
   ATP + ALPHA-D-GLUCOSE → H+ + ADP + 6-O-phosphonato-alpha-D-glucopyranose  (cytosol)
   Genes: WKRD01000015_1_10

70. ATP:D-glucosamine 6-phosphotransferase, EC 2.7.1.1, 2.7.1.2
   ATP + beta-D-Glucosamine → H+ + ADP + D-Glucosamine phosphate  (cytosol)
   Genes: WKRD01000015_1_10

71. ATP:D-fructose 6-phosphotransferase, EC 2.7.1.1, 2.7.1.2
   ATP + FRUCTOSE → H+ + ADP + 6-O-phosphonato-beta-D-fructofuranose  (cytosol)
   Genes: WKRD01000015_1_10

72. Ribulose Phosphate 3 Epimerase, EC 5.1.3.1
   L-ribulose-5-phosphate ⇌ L-Xylulose 5-phosphate  (cytosol)
   Genes: WKRD01000002_1_130

Genes: WKRD01000007_1_201, WKRD01000015_1_10, WKRD01000005_1_206, WKRD01000002_1_259, WKRD01000003_1_269, WKRD01000006_1_85, WKRD01000001_1_353, WKRD01000005_1_249, WKRD01000007_1_144, WKRD01000002_1_334, WKRD01000007_1_145, WKRD01000007_1_147, WKRD01000002_1_130, WKRD01000010_1_29